Transport in Limosilactobacillus fermentum
Subsystem of Lactobacillus fermentum strain 103 (Tjmoutinho/Lactobacillus), a genome-scale metabolic model of Limosilactobacillus fermentum. It holds 80 reactions and 56 genes.
The model file names no subsystems; reactions are grouped by the subsystem or pathway that their identifiers have in BiGG, VMH, KEGG or MetaCyc, so a group may be only a fragment of its pathway.

1. hydrogenase (ubiquinone-8: 2 protons), EC 1.18.99.1
   2 H+ [cytosol] + H2 [cytosol] + Ubiquinone-8 [cytosol] → 2 H+ [extracellular] + Ubiquinol-8 [cytosol]
   Genes: 1613_._167_._peg_._581

2. L-methionine R-oxide transport via ABC system
   H2O [cytosol] + ATP [cytosol] + L-methionine R-oxide [extracellular] → ADP [cytosol] + Phosphate [cytosol] + H+ [cytosol] + L-methionine R-oxide [cytosol]
   Genes: (1613_._167_._peg_._1890 or 1613_._167_._peg_._411 or 1613_._167_._peg_._450) and 1613_._167_._peg_._413

3. Lead (Pb+2) ABC transporter
   H2O [cytosol] + ATP [cytosol] + Pb [cytosol] → ADP [cytosol] + Phosphate [cytosol] + H+ [cytosol] + Pb [extracellular]
   Genes: 1613_._167_._peg_._198 or 1613_._167_._peg_._620

4. glycine transport in/out via proton symport, EC 2.A.3.1.-
   Glycine [extracellular] + H+ [extracellular] ⇌ Glycine [cytosol] + H+ [cytosol]
   Genes: 1613_._167_._peg_._1052 or 1613_._167_._peg_._431

5. salicin transport via PEP:Pyr PTS
   Phosphoenolpyruvate [cytosol] + Salicin [extracellular] ⇌ Pyruvate [cytosol] + Salicin-6P [cytosol]
   Genes: 1613_._167_._peg_._1227 or 1613_._167_._peg_._1444

6. D-glucosamine transport via PEP:Pyr PTS
   Phosphoenolpyruvate [cytosol] + GLUM [extracellular] ⇌ Pyruvate [cytosol] + D-Glucosamine phosphate [cytosol]
   Genes: 1613_._167_._peg_._1227 or 1613_._167_._peg_._1444

7. D-fructose transport via PEP:Pyr PTS
   Phosphoenolpyruvate [cytosol] + D-Fructose [extracellular] ⇌ Pyruvate [cytosol] + D-fructose-1-phosphate [cytosol]
   Genes: 1613_._167_._peg_._1227 or 1613_._167_._peg_._1444

8. mannitol transport via PEP:Pyr PTS
   Phosphoenolpyruvate [cytosol] + D-Mannitol [extracellular] ⇌ Pyruvate [cytosol] + D-mannitol-1-phosphate [cytosol]
   Genes: 1613_._167_._peg_._1227 or 1613_._167_._peg_._1444

9. maltose transport via PEP:Pyr PTS
   Phosphoenolpyruvate [cytosol] + Maltose [extracellular] ⇌ Pyruvate [cytosol] + maltose-6-phosphate [cytosol]
   Genes: 1613_._167_._peg_._1227 or 1613_._167_._peg_._1444

10. sucrose transport via PEP:Pyr PTS
   Phosphoenolpyruvate [cytosol] + Sucrose [extracellular] ⇌ Pyruvate [cytosol] + 6-Phosphosucrose [cytosol]
   Genes: (1613_._167_._peg_._1227 or 1613_._167_._peg_._1444) and 1613_._167_._peg_._750 and 1613_._167_._peg_._750

11. Galactitol transport via PEP:Pyr PTS
   Phosphoenolpyruvate [cytosol] + Dulcose [extracellular] ⇌ Pyruvate [cytosol] + Galactitol 1-phosphate [cytosol]
   Genes: 1613_._167_._peg_._1227 or 1613_._167_._peg_._1444

12. N-Acetyl-D-glucosamine transport via PEP:Pyr PTS
   Phosphoenolpyruvate [cytosol] + N-Acetyl-D-glucosamine [extracellular] ⇌ Pyruvate [cytosol] + N-Acetyl-D-glucosamine 6-phosphate [cytosol]
   Genes: 1613_._167_._peg_._1227 or 1613_._167_._peg_._1444

13. arbutin transport via PEP:Pyr PTS
   Phosphoenolpyruvate [cytosol] + Ursin [extracellular] ⇌ Pyruvate [cytosol] + Arbutin-6P [cytosol]
   Genes: 1613_._167_._peg_._1227 or 1613_._167_._peg_._1444

14. D-sorbitol transport via PEP:Pyr PTS
   Phosphoenolpyruvate [cytosol] + Sorbitol [extracellular] ⇌ Pyruvate [cytosol] + Sorbitol 6-phosphate [cytosol]
   Genes: 1613_._167_._peg_._1227 or 1613_._167_._peg_._1444

15. D-mannose transport via PEP:Pyr PTS
   Phosphoenolpyruvate [cytosol] + D-Mannose [extracellular] ⇌ Pyruvate [cytosol] + D-mannose-6-phosphate [cytosol]
   Genes: 1613_._167_._peg_._660 or ((1613_._167_._peg_._1227 or 1613_._167_._peg_._1444) and 1613_._167_._peg_._661 and 1613_._167_._peg_._662 and 1613_._167_._peg_._662)

16. D-glucose transport via PEP:Pyr PTS
   D-Glucose [extracellular] + Phosphoenolpyruvate [cytosol] ⇌ Pyruvate [cytosol] + D-glucose-6-phosphate [cytosol]
   Genes: 1613_._167_._peg_._1227 or 1613_._167_._peg_._1444

17. trehalose transport via PEP:Pyr PTS
   Phosphoenolpyruvate [cytosol] + TRHL [extracellular] ⇌ Pyruvate [cytosol] + Trehalose 6-phosphate [cytosol]
   Genes: 1613_._167_._peg_._1227 or 1613_._167_._peg_._1444

18. cellobiose transport via PEP:Pyr PTS
   Phosphoenolpyruvate [cytosol] + CELB [extracellular] ⇌ Pyruvate [cytosol] + cellobiose 6-phoshate [cytosol]
   Genes: 1613_._167_._peg_._1321

19. Cadmium-translocating P-type ATPase, EC 3.6.3.3, 3.6.3.46, 3.A.3.-.-
   H2O [cytosol] + ATP [cytosol] + Cd2+ [cytosol] → ADP [cytosol] + Phosphate [cytosol] + H+ [cytosol] + Cd2+ [extracellular]
   Genes: 1613_._167_._peg_._198 or 1613_._167_._peg_._620

20. H2Ot5
   H2O [cytosol] → H2O [extracellular]

21. Na+/glutamate symport
   L-Glutamate [extracellular] + Na+ [extracellular] ⇌ L-Glutamate [cytosol] + Na+ [cytosol]
   Genes: 1613_._167_._peg_._2199

22. glycerol-3-phosphate transport in via proton symport
   H+ [extracellular] + Glycerol-3-phosphate [extracellular] ⇌ H+ [cytosol] + Glycerol-3-phosphate [cytosol]
   Genes: 1613_._167_._peg_._179

23. D-gluconate transport via proton symport, reversible
   H+ [extracellular] + GLCN [extracellular] ⇌ H+ [cytosol] + GLCN [cytosol]
   Genes: 1613_._167_._peg_._99

24. Ammonia transport via diffusion
   NH3 [extracellular] ⇌ NH3 [cytosol]
   Genes: 1613_._167_._peg_._1115

25. arginine/ornithine antiporter
   L-Arginine [extracellular] + Ornithine [cytosol] ⇌ L-Arginine [cytosol] + Ornithine [extracellular]
   Genes: 1613_._167_._peg_._2043 or 1613_._167_._peg_._551

26. iron (II) transport via ABC system
   H2O [cytosol] + ATP [cytosol] + Fe2+ [extracellular] → ADP [cytosol] + Phosphate [cytosol] + H+ [cytosol] + Fe2+ [cytosol]
   Genes: 1613_._167_._peg_._1350

27. NMN permease
   Nicotinamide ribonucleotide [extracellular] ⇌ Nicotinamide ribonucleotide [cytosol]
   Genes: 1613_._167_._peg_._882

28. phosphate-transporting ATPase, EC 3.6.3.27, 3.A.1.7.-, 7.3.2.1
   H2O [cytosol] + ATP [cytosol] + Phosphate [extracellular] ⇌ ADP [cytosol] + 2 Phosphate [cytosol] + H+ [cytosol]
   Genes: (1613_._167_._peg_._1222 or 1613_._167_._peg_._1587) and 1613_._167_._peg_._1584 and 1613_._167_._peg_._1585 and 1613_._167_._peg_._1586

29. nonpolar-amino-acid-transporting ATPase, EC 3.6.3.22
   H2O [cytosol] + ATP [cytosol] + L-Methionine [extracellular] → ADP [cytosol] + Phosphate [cytosol] + L-Methionine [cytosol] + H+ [cytosol]
   Genes: (1613_._167_._peg_._1890 or 1613_._167_._peg_._411 or 1613_._167_._peg_._450) and 1613_._167_._peg_._413

30. cytochrome oxidase bo3 (ubiquinol-8: 2.5 protons)
   0.5 O2 [cytosol] + 2.5 H+ [cytosol] + Ubiquinol-8 [cytosol] → H2O [cytosol] + 2.5 H+ [extracellular] + Ubiquinone-8 [cytosol]
   Genes: 1613_._167_._peg_._580 and 1613_._167_._peg_._581

31. zinc transport via ABC system, EC 3.A.1.15.-, 7.2.2.s
   H2O [cytosol] + ATP [cytosol] + Zn2+ [extracellular] → ADP [cytosol] + Phosphate [cytosol] + Zn2+ [cytosol] + H+ [cytosol]
   Genes: 1613_._167_._peg_._465

32. D-serine transport via proton symport, EC 2.A.3.1.-
   H+ [extracellular] + D-Serine [extracellular] ⇌ H+ [cytosol] + D-Serine [cytosol]
   Genes: 1613_._167_._peg_._1052 or 1613_._167_._peg_._431

33. SERt2, EC 2.A.42.-.-
   L-Serine [extracellular] + H+ [extracellular] ⇌ L-Serine [cytosol] + H+ [cytosol]
   Genes: 1613_._167_._peg_._1052 or 1613_._167_._peg_._431

34. D-methionine transport via ABC system, EC 7.4.2.j
   H2O [cytosol] + ATP [cytosol] + D-Methionine [extracellular] → ADP [cytosol] + Phosphate [cytosol] + H+ [cytosol] + D-Methionine [cytosol]
   Genes: (1613_._167_._peg_._1890 or 1613_._167_._peg_._411 or 1613_._167_._peg_._450) and 1613_._167_._peg_._413

35. Xanthine ion-coupled transport, EC 2.A.40.-.-
   H+ [extracellular] + XAN [extracellular] ⇌ H+ [cytosol] + XAN [cytosol]
   Genes: 1613_._167_._peg_._1063 or 1613_._167_._peg_._210

36. riboflavin transport in via proton symport
   H+ [extracellular] + Riboflavin [extracellular] ⇌ H+ [cytosol] + Riboflavin [cytosol]
   Genes: 1613_._167_._peg_._139

37. ATP phosphohydrolase (polar-amino-acid-importing), EC 3.6.3.21
   H2O [cytosol] + ATP [cytosol] + L-Cysteine [extracellular] → ADP [cytosol] + Phosphate [cytosol] + H+ [cytosol] + L-Cysteine [cytosol]
   Genes: 1613_._167_._peg_._1920

38. D-alanine transport via proton symport, EC 2.A.3.1.-
   H+ [extracellular] + D-Alanine [extracellular] ⇌ H+ [cytosol] + D-Alanine [cytosol]
   Genes: (1613_._167_._peg_._1052 or 1613_._167_._peg_._431) or (1613_._167_._peg_._1052 or 1613_._167_._peg_._431)

39. D-galactose transport in via proton symport
   H+ [extracellular] + Galactose [extracellular] ⇌ H+ [cytosol] + Galactose [cytosol]
   Genes: 1613_._167_._peg_._1445

40. Na+/malate symporter
   L-Malate [extracellular] + Na+ [extracellular] ⇌ L-Malate [cytosol] + Na+ [cytosol]
   Genes: 1613_._167_._peg_._1195

41. Maltose permease MAL31, EC 2.A.56.-.-
   H+ [extracellular] + L-Malate [extracellular] ⇌ H+ [cytosol] + L-Malate [cytosol]
   Genes: 1613_._167_._peg_._1195

42. L-lysine reversible transport via proton symport
   L-Lysine [extracellular] + H+ [extracellular] ⇌ L-Lysine [cytosol] + H+ [cytosol]
   Genes: 1613_._167_._peg_._1091 or 1613_._167_._peg_._1789

43. ATP phosphohydrolase (ferric-ion-transporting), EC 3.6.3.30, 7.2.2.e
   H2O [cytosol] + ATP [cytosol] + fe3 [extracellular] → ADP [cytosol] + Phosphate [cytosol] + H+ [cytosol] + fe3 [cytosol]

44. Proton sodium antiport
   H+ [cytosol] + Na+ [extracellular] ⇌ H+ [extracellular] + Na+ [cytosol]
   Genes: 1613_._167_._peg_._451 or 1613_._167_._peg_._401

45. Nitrate reductase (Menaquinol-8)
   2 H+ [cytosol] + Nitrate [cytosol] + Menaquinol 8 [cytosol] ⇌ H2O [cytosol] + 2 H+ [extracellular] + Nitrite [cytosol] + Menaquinone 8 [cytosol]
   Genes: 1613_._167_._peg_._84 and 1613_._167_._peg_._85 and 1613_._167_._peg_._86 and 1613_._167_._peg_._87

46. manganese transport in via proton symport, EC 2.A.55.-.-
   Mn2+ [extracellular] + H+ [extracellular] → Mn2+ [cytosol] + H+ [cytosol]
   Genes: 1613_._167_._peg_._1364 or 1613_._167_._peg_._1876

47. cobalt transport in/out via permease (no H+)
   Co2+ [cytosol] ⇌ Co2+ [extracellular]
   Genes: 1613_._167_._peg_._211

48. Nitrate reductase (Ubiquinol-8), EC 1.7.99.4
   2 H+ [cytosol] + Nitrate [cytosol] + Ubiquinol-8 [cytosol] → H2O [cytosol] + 2 H+ [extracellular] + Nitrite [cytosol] + Ubiquinone-8 [cytosol]
   Genes: 1613_._167_._peg_._84 and 1613_._167_._peg_._85 and 1613_._167_._peg_._86 and 1613_._167_._peg_._87

49. L-methionine S-oxide transport via ABC system
   H2O [cytosol] + ATP [cytosol] + L-Methionine S-oxide [extracellular] → ADP [cytosol] + Phosphate [cytosol] + H+ [cytosol] + L-Methionine S-oxide [cytosol]
   Genes: (1613_._167_._peg_._1890 or 1613_._167_._peg_._411 or 1613_._167_._peg_._450) and 1613_._167_._peg_._413

50. Transport of a-ketoglutarate, extracellular, EC 2.A.1.6.-
   2-Oxoglutarate [extracellular] + H+ [extracellular] ⇌ 2-Oxoglutarate [cytosol] + H+ [cytosol]
   Genes: 1613_._167_._peg_._1195 or 1613_._167_._peg_._1419

51. Mercury (Hg+2) ABC transporter
   H2O [cytosol] + ATP [cytosol] + Hg2+ [cytosol] → ADP [cytosol] + Phosphate [cytosol] + H+ [cytosol] + Hg2+ [extracellular]
   Genes: 1613_._167_._peg_._198 or 1613_._167_._peg_._620

52. cytochrome oxidase bd (menaquinol-8: 2 protons)
   0.5 O2 [cytosol] + 2 H+ [cytosol] + Menaquinol 8 [cytosol] → H2O [cytosol] + 2 H+ [extracellular] + Menaquinone 8 [cytosol]
   Genes: 1613_._167_._peg_._581 or 1613_._167_._peg_._580

53. Hypoxanthine ion-coupled transport
   H+ [extracellular] + HYXN [extracellular] ⇌ H+ [cytosol] + HYXN [cytosol]
   Genes: 1613_._167_._peg_._2221

54. Biotin ABC transporter
   H2O [cytosol] + ATP [cytosol] + BIOT [extracellular] → ADP [cytosol] + Phosphate [cytosol] + H+ [cytosol] + BIOT [cytosol]
   Genes: 1613_._167_._peg_._531

55. O2 transport via diffusion
   O2 [extracellular] ⇌ O2 [cytosol]

56. Uracil permease, EC 2.A.40.-.-
   H+ [extracellular] + Uracil [extracellular] ⇌ H+ [cytosol] + Uracil [cytosol]
   Genes: 1613_._167_._peg_._242

57. ATP phosphohydrolase (polar-amino-acid-importing), EC 3.6.3.21, 7.4.2.1
   H2O [cytosol] + ATP [cytosol] + L-Glutamine [extracellular] → ADP [cytosol] + Phosphate [cytosol] + L-Glutamine [cytosol] + H+ [cytosol]
   Genes: 1613_._167_._peg_._430

58. Potassium uptake, EC 1.A.1.-.-
   K+ [extracellular] ⇌ K+ [cytosol]
   Genes: 1613_._167_._peg_._2146

59. thiamine transport via ABC system, EC 7.6.2.p
   H2O [cytosol] + ATP [cytosol] + Thiamin [extracellular] → ADP [cytosol] + Phosphate [cytosol] + H+ [cytosol] + Thiamin [cytosol]
   Genes: 1613_._167_._peg_._192 and 1613_._167_._peg_._193

60. CO2 transporter via diffusion
   CO2 [extracellular] ⇌ CO2 [cytosol]

61. Pantothenate sodium symporter
   PAN [extracellular] + Na+ [extracellular] → PAN [cytosol] + Na+ [cytosol]

62. Heme transport via ABC system
   H2O [cytosol] + ATP [cytosol] + Heme [extracellular] → ADP [cytosol] + Phosphate [cytosol] + Heme [cytosol] + H+ [cytosol]

63. folate transport via proton simport
   H+ [extracellular] + Folate [extracellular] → H+ [cytosol] + Folate [cytosol]

64. sulfate transport in via proton symport, EC 2.A.53.-.-
   Sulfate [extracellular] + H+ [extracellular] → Sulfate [cytosol] + H+ [cytosol]

65. calcium transport in/out via proton antiporter, EC 2.A.19.-.-
   Ca2+ [extracellular] + H+ [cytosol] → Ca2+ [cytosol] + H+ [extracellular]

66. chlorideion transport out via diffusion
   Cl- [extracellular] → Cl- [cytosol]

67. nonpolar-amino-acid-transporting ATPase, EC 3.6.3.22
   H2O [cytosol] + ATP [cytosol] + L-Leucine [extracellular] → ADP [cytosol] + Phosphate [cytosol] + H+ [cytosol] + L-Leucine [cytosol]

68. TYRt6, EC 2.A.3.1.-
   H+ [extracellular] + L-Tyrosine [extracellular] → H+ [cytosol] + L-Tyrosine [cytosol]

69. Branched chain amino acid:H+ symporter (Isoleucine)
   H+ [extracellular] + L-Isoleucine [extracellular] → H+ [cytosol] + L-Isoleucine [cytosol]

70. L-tryptophan transport in via proton symport, EC 2.A.3.1.-
   L-Tryptophan [extracellular] + H+ [extracellular] → L-Tryptophan [cytosol] + H+ [cytosol]

71. PHEt6, EC 2.A.3.1.-
   L-Phenylalanine [extracellular] + H+ [extracellular] → L-Phenylalanine [cytosol] + H+ [cytosol]

72. Menaquinone transport
   Menaquinone 7 [extracellular] → Menaquinone 7 [cytosol]

73. spermidine transport via ABC system, EC 3.6.3.31
   H2O [cytosol] + ATP [cytosol] + Spermidine [extracellular] → ADP [cytosol] + Phosphate [cytosol] + H+ [cytosol] + Spermidine [cytosol]

74. 4-Hydroxybenzoate transport via proton symport
   H+ [extracellular] + 4-Hydroxybenzoate [extracellular] → H+ [cytosol] + 4-Hydroxybenzoate [cytosol]

75. L-valine transport in via proton symport
   H+ [extracellular] + L-Valine [extracellular] → H+ [cytosol] + L-Valine [cytosol]

76. Octadecanoate transport via proton symport
   H+ [extracellular] + ocdca [extracellular] → H+ [cytosol] + ocdca [cytosol]

77. Copper transport via ABC system
   H2O [cytosol] + ATP [cytosol] + Cu2+ [extracellular] → ADP [cytosol] + Phosphate [cytosol] + Cu2+ [cytosol] + H+ [cytosol]
   Genes: 1613_._167_._peg_._198 or 1613_._167_._peg_._620

78. Copper-transporting ATPase, EC 3.6.3.-, 3.6.3.4, 3.A.3.-.-
   H2O [cytosol] + ATP [cytosol] + Cu2+ [cytosol] → ADP [cytosol] + Phosphate [cytosol] + Cu2+ [extracellular] + H+ [cytosol]
   Genes: 1613_._167_._peg_._198 or 1613_._167_._peg_._620

79. Mg2+-importing ATPase, EC 3.6.3.2, 7.2.2.m
   H2O [cytosol] + ATP [cytosol] + Mg [extracellular] → ADP [cytosol] + Phosphate [cytosol] + H+ [cytosol] + Mg [cytosol]

80. magnesium transport in/out via permease (no H+), EC 1.A.35.-.-
   Mg [cytosol] ⇌ Mg [extracellular]
   Genes: 1613_._167_._peg_._211

Genes: 1613_._167_._peg_._581, 1613_._167_._peg_._1890, 1613_._167_._peg_._411, 1613_._167_._peg_._450, 1613_._167_._peg_._413, 1613_._167_._peg_._198, 1613_._167_._peg_._620, 1613_._167_._peg_._1052, 1613_._167_._peg_._431, 1613_._167_._peg_._1227, 1613_._167_._peg_._1444, 1613_._167_._peg_._2199, 1613_._167_._peg_._179, 1613_._167_._peg_._99, 1613_._167_._peg_._1115, 1613_._167_._peg_._2043, 1613_._167_._peg_._551, 1613_._167_._peg_._1350, 1613_._167_._peg_._882, 1613_._167_._peg_._1222, 1613_._167_._peg_._1587, 1613_._167_._peg_._1584, 1613_._167_._peg_._1585, 1613_._167_._peg_._1586, 1613_._167_._peg_._580, 1613_._167_._peg_._465, 1613_._167_._peg_._750, 1613_._167_._peg_._1063, 1613_._167_._peg_._210, 1613_._167_._peg_._139, 1613_._167_._peg_._1920, 1613_._167_._peg_._1445, 1613_._167_._peg_._1195, 1613_._167_._peg_._660, 1613_._167_._peg_._661, 1613_._167_._peg_._662, 1613_._167_._peg_._1091, 1613_._167_._peg_._1789, 1613_._167_._peg_._451, 1613_._167_._peg_._401, 1613_._167_._peg_._84, 1613_._167_._peg_._85, 1613_._167_._peg_._86, 1613_._167_._peg_._87, 1613_._167_._peg_._1364, 1613_._167_._peg_._1876, 1613_._167_._peg_._211, 1613_._167_._peg_._1419, 1613_._167_._peg_._2221, 1613_._167_._peg_._531, 1613_._167_._peg_._242, 1613_._167_._peg_._430, 1613_._167_._peg_._2146, 1613_._167_._peg_._192, 1613_._167_._peg_._193, 1613_._167_._peg_._1321